Cardiolipin Biosynthesis CL(15:0/i-15:0/i-15:0/a-25:0) (SMP0223024)

Organism: Homo sapiens
Category: Metabolite Pathway / Metabolic

Reactions among these elements:
1. Dihydroxyacetone phosphate + NADH => Glycerol 3-phosphate + NAD; catalyst: Glycerol-3-phosphate dehydrogenase [NAD(+)], cytoplasmic (GPD1)
2. CDP-DG(15:0/15:0) + Glycerol 3-phosphate => PGP(15:0/15:0) + Cytidine monophosphate; catalyst: CDP-diacylglycerol--glycerol-3-phosphate 3-phosphatidyltransferase, mitochondrial

Proteins:
Glycerol-3-phosphate dehydrogenase [NAD(+)], cytoplasmic (GPD1, P21695); 1-Acyl-sn-glycerol-3-phosphate acyltransferase epsilon (AGPAT5, Q9NUQ2); Phosphatidate cytidylyltransferase 2 (CDS2, O95674); CDP-diacylglycerol--glycerol-3-phosphate 3-phosphatidyltransferase, mitochondrial (PGS1, Q32NB8); Phosphatidylglycerophosphatase and protein-tyrosine phosphatase 1 (PTPMT1, Q8WUK0); Cardiolipin synthase (CRLS1, Q9UJA2); Glycerol-3-phosphate acyltransferase

Genes in the diagram:
GPAM

Metabolites:
CDP-DG(15:0/15:0); Coenzyme A; Cytidine monophosphate; Cytidine triphosphate; Dihydroxyacetone phosphate; Glycerol 3-phosphate; Hydrogen Ion; LysoPA(15:0/0:0); NAD; NADH; Oleoyl-CoA; PA(15:0/15:0); PG(16:0/16:0); PGP(15:0/15:0); Phosphate; Pyrophosphate; Tetradecanoyl-CoA ; Water

Summary:
Cardiolipin (CL) is an important component of the inner mitochondrial membrane where it constitutes about 20% of the total lipid composition. It is essential for the optimal function of numerous enzymes that are involved in mitochondrial energy metabolism (Wikipedia). Cardiolipin biosynthesis occurs mainly in the mitochondria, but there also exists an alternative synthesis route for CDP-diacylglycerol that takes place in the endoplasmic reticulum. This second route may supplement this pathway. All membrane-localized enzymes are coloured dark green in the image. First, dihydroxyacetone phosphate (or glycerone phosphate) from glycolysis is used by the cytosolic enzyme glycerol-3-phosphate dehydrogenase [NAD(+)] to synthesize sn-glycerol 3-phosphate. Second, the mitochondrial outer membrane enzyme glycerol-3-phosphate acyltransferase esterifies an acyl-group to the sn-1 position of sn-glycerol 3-phosphate to form 1-acyl-sn-glycerol 3-phosphate (lysophosphatidic acid or LPA). Third, the enzyme 1-acyl-sn-glycerol-3-phosphate acyltransferase converts LPA into phosphatidic acid (PA or 1,2-diacyl-sn-glycerol 3-phosphate) by esterifying an acyl-group to the sn-2 position of the glycerol backbone. PA is then transferred to the inner mitochondrial membrane to continue cardiolipin synthesis. Fourth, magnesium-dependent phosphatidate cytidylyltransferase catalyzes the conversion of PA into CDP-diacylglycerol. Fifth, CDP-diacylglycerol--glycerol-3-phosphate 3-phosphatidyltransferase synthesizes phosphatidylglycerophosphate (PGP). Sixth, phosphatidylglycerophosphatase and protein-tyrosine phosphatase dephosphorylates PGP to form phosphatidylglycerol (PG). Last, cardiolipin synthase catalyzes the synthesis of cardiolipin by transferring a phosphatidyl group from a second CDP-diacylglycerol to PG. It requires a divalent metal cation cofactor.

References:
PMID 16678169, PMID 21173190, PMID 22409430, PMID 16460752, PMID 24549054, PMID 7772607, PMID 14702039, PMID 17974005